# Streptomycin biosynthesis - Helicobacter pylori oki828
KEGG pathway hpyh00521
Organism: Helicobacter pylori oki828 (Prokaryotes > Bacteria > Campylobacterota > Helicobacter)
Derived from the reference map by orthology, which does not show that the pathway is active here.
Class: Metabolism > Biosynthesis of other secondary metabolites

Streptomycin is an aminocyclitol-aminoglycoside antibiotic produced by Streptomyces griseus. Streptomycin consists of aminocyclitol (streptidine), 6-deoxyhexose (streptose), and N-methyl-L-glucosamine moieties, which are formed by independent biosynthetic pathways. All of the moieties are derived from D-glucose. The streptidine moiety is synthesized via myo-inositol, which is then oxidized at C-1 and transaminated to give scyllo-inosamine. After phosphorylation, the compound is transamidinated by arginine. The same procedure is repeated at the C-3 position. The streptose moiety is made from D-glucose via a dTDP-glucose pathway. The exact biosynthetic route for the N-methyl-L-glucosamine moiety is unknown, though the biosynthetic gene cluster have been proposed.

Reactions
* D-Glucose 1-phosphate <=> D-Glucose 6-phosphate (R08639, EC 5.4.2.2). Catalysed by phosphomannomutase / phosphoglucomutase: HPOKI828_06450.
* D-Glucose => D-Glucose 6-phosphate. ATP + D-Glucose <=> ADP + D-Glucose 6-phosphate (R00299, EC 2.7.1.2). Catalysed by glucokinase: HPOKI828_05485.
